One subsystem of KBase model GCF_000009365.1, a genome-scale metabolic model of Alcanivorax borkumensis SK2: 6 reactions and 5 genes.
The model file names no subsystems; reactions are grouped by the subsystem or pathway that their identifiers have in BiGG, VMH, KEGG or MetaCyc, so a group may be only a fragment of its pathway.

- NADP + UDP-MurNAc <-> NADPH + H+ + UDP-N-acetylglucosamine enolpyruvate in the cytosol. UDP-N-acetylmuramate:NADP+ oxidoreductase (EC 1.1.1.158, 1.3.1.98), encoded by ABO_RS05475.
- UDP-N-acetylglucosamine + Phosphoenolpyruvate <-> Phosphate + UDP-N-acetylglucosamine enolpyruvate in the cytosol. Phosphoenolpyruvate:UDP-N-acetyl-D-glucosamine 1-carboxyvinyl-transferase (EC 2.5.1.7), encoded by ABO_RS02905.
- Acetyl-CoA + D-Glucosamine1-phosphate -> CoA + H+ + N-Acetyl-D-glucosamine1-phosphate in the cytosol. Acetyl-CoA:D-glucosamine-1-phosphate N-acetyltransferase (EC 2.3.1.157), encoded by ABO_RS13925.
- UTP + N-Acetyl-D-glucosamine1-phosphate <-> PPi + UDP-N-acetylglucosamine in the cytosol. UTP:N-acetyl-alpha-D-glucosamine-1-phosphate uridylyltransferase (EC 2.7.7.23), encoded by ABO_RS13925.
- UDP-N-acetylglucosamine <-> UDP-N-acetyl-D-galactosamine in the cytosol. UDP-N-acetyl-D-glucosamine 4-epimerase (EC 5.1.3.2, 5.1.3.7), encoded by ABO_RS04845.
- D-Glucosamine1-phosphate <-> D-Glucosamine phosphate in the cytosol. D-Glucosamine 1-phosphate 1,6-phosphomutase (EC 5.4.2.10), encoded by ABO_RS01645.

Genes: ABO_RS04845, ABO_RS05475, ABO_RS02905, ABO_RS13925, ABO_RS01645

Subsystem: Amino sugar and nucleotide sugar metabolism